272944.4 (emmamglass/PATHGENN): Vitamin B6 metabolism
Organism: Rickettsia conorii str. Malish 7
5 reactions and 2 genes.
The model file names no subsystems; reactions are grouped by the subsystem or pathway that their identifiers have in BiGG, VMH, KEGG or MetaCyc, so a group may be only a fragment of its pathway.
Identifiers like cft:CFF04554_1068 are KEGG genes, often of other species, which seem to stand in for this genome's matching genes.

reaction | equation | compartment | EC | gene rule | PMID
rxn03446_c: O-Phospho-4-hydroxy-L-threonine phospho-lyase (adding water) | 4-(Phosphonooxy)-threonine + H2O → 4-Hydroxy-L-threonine + Phosphate | cytosol | 4.2.3.1 | cft:CFF04554_1068 | -
rxn03951_c: NAD-dependent threonine 4-phosphate dehydrogenase | NAD + 4-(Phosphonooxy)-threonine ⇌ 2-Amino-3-oxo-4-phosphonooxybutyrate + NADH + H+ | cytosol | 1.1.1.262 | rhj:HZY79_12550 | -
rxn05116_c: rxn05116 | H+ + 2-Amino-3-oxo-4-phosphonooxybutyrate → 3-Amino-2-oxopropyl phosphate + CO2 | cytosol | - | rhj:HZY79_12550 | -
rxn05144_c: Pyridoxal 5-Phosphate Synthase | L-Glutamine + Glyceraldehyde3-phosphate + D-Ribulose5-phosphate → Pyridoxal phosphate + 3 H2O + Phosphate + L-Glutamate + H+ | cytosol | - | - | -
rxn01396_c: Atp:Pyridoxine 5'-Phosphotransferase | Pyridoxol + ATP ⇌ Pyridoxine phosphate + ADP + H+ | cytosol | 2.7.1.-, 2.7.1.35 | - | -

Genes: cft:CFF04554_1068, rhj:HZY79_12550